A KEGG organism pathway
Organism: Rickettsia rickettsii Hlp#2 (Prokaryotes > Bacteria > Alphaproteobacteria > Rickettsia)
Genes are placed on KEGG's reference pathway by orthology. The organism may not use every step.

## Reaction sequence 1 (genes listed for only part of it)
1) L-Aspartate => 4-Phospho-L-aspartate. ATP + L-Aspartate <=> ADP + 4-Phospho-L-aspartate (R00480, EC 2.7.2.4). Catalysed by aspartate kinase: RPK_06380.
2) 4-Phospho-L-aspartate => L-Aspartate 4-semialdehyde. L-Aspartate 4-semialdehyde + Orthophosphate + NADP+ <=> 4-Phospho-L-aspartate + NADPH + H+ (R02291, EC 1.2.1.11). Catalysed by aspartate-semialdehyde dehydrogenase: RPK_04050.
3) L-Aspartate 4-semialdehyde => (2S,4S)-4-Hydroxy-2,3,4,5-tetrahydrodipicolinate. L-Aspartate 4-semialdehyde + Pyruvate <=> (2S,4S)-4-Hydroxy-2,3,4,5-tetrahydrodipicolinate + H2O (R10147, EC 4.3.3.7). Catalysed by 4-hydroxy-tetrahydrodipicolinate synthase: RPK_03155.
4) (2S,4S)-4-Hydroxy-2,3,4,5-tetrahydrodipicolinate => 2,3,4,5-Tetrahydrodipicolinate. 2,3,4,5-Tetrahydrodipicolinate + NAD+ + H2O <=> (2S,4S)-4-Hydroxy-2,3,4,5-tetrahydrodipicolinate + NADH + H+ (R04198, EC 1.17.1.8). Catalysed by 4-hydroxy-tetrahydrodipicolinate reductase: RPK_01040. Alternatively: 2,3,4,5-Tetrahydrodipicolinate + NADP+ + H2O <=> (2S,4S)-4-Hydroxy-2,3,4,5-tetrahydrodipicolinate + NADPH + H+ (R04199, EC 1.17.1.8). Catalysed by 4-hydroxy-tetrahydrodipicolinate reductase: RPK_01040.
5) 2,3,4,5-Tetrahydrodipicolinate => N-Succinyl-2-L-amino-6-oxoheptanedioate. Succinyl-CoA + 2,3,4,5-Tetrahydrodipicolinate + H2O <=> CoA + N-Succinyl-2-L-amino-6-oxoheptanedioate (R04365, EC 2.3.1.117). Catalysed by 2,3,4,5-tetrahydropyridine-2,6-dicarboxylate N-succinyltransferase: dapD (RPK_01350).
6) N-Succinyl-2-L-amino-6-oxoheptanedioate <=> N-Succinyl-LL-2,6-diaminoheptanedioate. Reaction R04475. No gene is listed for this step.
7) N-Succinyl-LL-2,6-diaminoheptanedioate => LL-2,6-Diaminoheptanedioate. N-Succinyl-LL-2,6-diaminoheptanedioate + H2O <=> Succinate + LL-2,6-Diaminoheptanedioate (R02734, EC 3.5.1.18). Catalysed by succinyl-diaminopimelate desuccinylase: RPK_07375.
8) LL-2,6-Diaminoheptanedioate <=> meso-2,6-Diaminoheptanedioate (R02735, EC 5.1.1.7). Catalysed by diaminopimelate epimerase: dapF (RPK_03235).
9) meso-2,6-Diaminoheptanedioate => L-Lysine. Reaction R00451. No gene is listed for this step.

## Further reactions
meso-2,6-Diaminoheptanedioate => UDP-N-acetylmuramoyl-L-alanyl-gamma-D-glutamyl-meso-2,6-diaminopimelate. ATP + UDP-N-acetylmuramoyl-L-alanyl-D-glutamate + meso-2,6-Diaminoheptanedioate <=> ADP + Orthophosphate + UDP-N-acetylmuramoyl-L-alanyl-gamma-D-glutamyl-meso-2,6-diaminopimelate (R02788, EC 6.3.2.13). Catalysed by UDP-N-acetylmuramoyl-L-alanyl-D-glutamate--2,6-diaminopimelate ligase: murE (RPK_04995).
UDP-N-acetylmuramoyl-L-alanyl-gamma-D-glutamyl-meso-2,6-diaminopimelate => UDP-N-acetylmuramoyl-L-alanyl-D-glutamyl-6-carboxy-L-lysyl-D-alanyl-D-alanine. ATP + UDP-N-acetylmuramoyl-L-alanyl-gamma-D-glutamyl-meso-2,6-diaminopimelate + D-Alanyl-D-alanine <=> ADP + Orthophosphate + UDP-N-acetylmuramoyl-L-alanyl-D-glutamyl-6-carboxy-L-lysyl-D-alanyl-D-alanine (R04617, EC 6.3.2.10). Catalysed by UDP-N-acetylmuramoyl-tripeptide--D-alanyl-D-alanine ligase: RPK_04990.

Name of this pathway: Lysine biosynthesis - Rickettsia rickettsii Hlp#2
KEGG pathway rrp00300
Class: Metabolism > Amino acid metabolism
